Vitamin A metabolism in Enterococcus faecalis TX0027
Subsystem of AGORA2 Enterococcus faecalis TX0027, a genome-scale metabolic model of Enterococcus faecalis TX0027, version 2.01. It holds 4 reactions and 7 genes.

1. Retinol Dehydrogenase (All-Trans) (RDH1), EC 1.1.1.1, 1.1.1.105
   Nicotinamide adenine dinucleotide + All-trans-Retinol <=> proton + Nicotinamide adenine dinucleotide - reduced + All-trans-Retinal  (cytosol)
   Genes: WP_002357501.1 or HMPREF9501_RS05380 or WP_002365378.1 or HMPREF9501_RS17715

2. Retinol Isomerase (11-Cis) (RETI1), EC 5.2.1.7
   All-trans-Retinol <=> 11-cis-retinol  (cytosol)
   Genes: WP_002357096.1

3. Long-Chain-Alcohol O-Fatty-Acyltransferase (HMR_6671), EC 2.3.1.75, 2.3.1.76, 2.3.1.135
   Palmitoyl-CoA (n-C16:0CoA) + 11-cis-retinol <=> 11-Cis-Retinyl-Palmitate + Coenzyme A  (cytosol)
   Genes: WP_002355836.1 or HMPREF9501_RS17960

4. Acyl-CoA:retinol O-acyltransferase (RTNLAT)
   Acyl coenzyme A + All-trans-Retinol <=> Retinyl Ester + Coenzyme A + proton  (cytosol)
   Genes: WP_002355836.1 or HMPREF9501_RS17960